YL2 (AGStecher/OMM12-Resource): (S)-lactate fermentation to propanoate, acetate and hydrogen
Organism: Bifidobacterium animalis
13 reactions and 6 genes.

1. ATP:acetate phosphotransferase, EC 2.7.2.1
   ATP + Acetate ⇌ ADP + Acetylphosphate  (cytosol)
   Genes: QQQ90061_1
   KEGG R00315; MetaNetX MNXR95269

2. acetyl-CoA:phosphate acetyltransferase, EC 2.3.1.8
   Phosphate + Acetyl-CoA ⇌ CoA + Acetylphosphate  (cytosol)
   Genes: QQQ90062_1
   KEGG R00230; MetaNetX MNXR103319

3. (S)-Lactate:NAD+ oxidoreductase, EC 1.1.1.27
   NAD + L-Lactate ⇌ Pyruvate + H+ + NADH  (cytosol)
   Genes: QQQ89859_1
   KEGG R00703; MetaNetX MNXR101040

4. Acetyl-CoA:formate C-acetyltransferase, EC 2.3.1.54
   Pyruvate + CoA → Acetyl-CoA + Formate  (cytosol)
   Genes: QQQ89973_1
   KEGG R00212; MetaNetX MNXR102514

5. (S)-malate hydro-lyase (fumarate-forming), EC 4.2.1.2
   L-Malate ⇌ H2O + Fumarate  (cytosol)
   Genes: QQQ90012_1
   KEGG R01082; MetaNetX MNXR99705

6. fumarate reductase, EC 1.3.5.1
   Fumarate + Menaquinol 8 → Succinate + Menaquinone 8  (cytosol)
   Genes: QQQ89984_1

7. fumarate reductase complex (i.e. FRD, involved in anaerobic respiration, repressed in aerobic respiration), EC 1.3.5.1
   Succinate + Ubiquinone-8 → Fumarate + Ubiquinol-8  (cytosol)
   Genes: QQQ89984_1

8. fumarate reductase, EC 1.3.5.1
   Fumarate + 2-Demethylmenaquinol 8 → Succinate + 2-Demethylmenaquinone 8  (cytosol)
   Genes: QQQ89984_1

9. Succinic dehydrogenase, EC 1.3.5.1
   Succinate + Ubiquinone-6 → Fumarate + Ubiquinol-6  (cytosol)
   Genes: QQQ89984_1

10. succinate dehydrogenase (menaquinol 7:0 proton), EC 1.3.5.1
   Fumarate [cytosol] + mql7 [extracellular space] ⇌ Succinate [cytosol] + Menaquinone 7 [extracellular space]
   Genes: QQQ89984_1

11. succinate dehydrogenase (methylmenaquinol 7: 0proton), EC 1.3.5.1
   Fumarate [cytosol] + methymenaquinol 7 [extracellular space] → Succinate [cytosol] + methylmenaquinone 7 [extracellular space]
   Genes: QQQ89984_1

12. 3-Mercaptolactate:NAD+ oxidoreductase, EC 1.1.1.27
   NAD + 3-Mercaptolactate ⇌ H+ + NADH + Mercaptopyruvate  (cytosol)
   Genes: QQQ89859_1
   KEGG R03104; MetaNetX MNXR107949

13. propanoyl-CoA:formate C-propanoyltransferase, EC 2.3.1.54
   CoA + 2-Oxobutyrate → Formate + Propionyl-CoA  (cytosol)
   Genes: QQQ89973_1
   KEGG R06987; MetaNetX MNXR102135